Pathway: Biosynthesis of secondary metabolites - Wallemia mellicola (part 3 of 3)
KEGG pathway wse01110
Organism: Wallemia mellicola (Eukaryotes > Fungi > Basidiomycetes > Wallemiomycetes)
Genes are placed on KEGG's reference pathway by orthology. The organism may not use every step.
Only part of this genome's gene assignments is listed here.

Further reactions
  S-Adenosylmethioninamine + Putrescine <=> Spermidine. S-Adenosylmethioninamine + Putrescine <=> 5'-Methylthioadenosine + Spermidine (R01920, EC 2.5.1.16). Catalysed by spermidine synthase / saccharopine dehydrogenase (NADP+, L-glutamate-forming): WALSEDRAFT_31404.
  sn-Glycerol 3-phosphate <=> Glycerone phosphate. sn-Glycerol 3-phosphate + NAD+ <=> Glycerone phosphate + NADH + H+ (R00842, EC 1.1.1.8). Catalysed by glycerol-3-phosphate dehydrogenase (NAD+): GPD1/GPD2 (WALSEDRAFT_33541).
  sn-Glycerol 3-phosphate <=> Glycerone phosphate. sn-Glycerol 3-phosphate + FAD <=> Glycerone phosphate + FADH2 (R00848, EC 1.1.5.3). Catalysed by glycerol-3-phosphate dehydrogenase: WALSEDRAFT_34230.
  sn-Glycerol 3-phosphate <=> 1-Acyl-sn-glycerol 3-phosphate. sn-Glycerol 3-phosphate + Acyl-CoA <=> 1-Acyl-sn-glycerol 3-phosphate + CoA (R00851, EC 2.3.1.15). Catalysed by glycerol-3-phosphate O-acyltransferase / dihydroxyacetone phosphate acyltransferase: WALSEDRAFT_32641, WALSEDRAFT_49301.
  D-Ribulose 5-phosphate <=> D-Xylulose 5-phosphate (R01529, EC 5.1.3.1). Catalysed by ribulose-phosphate 3-epimerase: WALSEDRAFT_60466.
  4-Hydroxy-3-polyprenylbenzoate <=> 3,4-Dihydroxy-5-polyprenylbenzoate. 4-Hydroxy-3-polyprenylbenzoate + 2 Reduced [2Fe-2S] ferredoxin + Oxygen + 2 H+ <=> 3,4-Dihydroxy-5-polyprenylbenzoate + 2 Oxidized [2Fe-2S] ferredoxin + H2O (R08770, EC 1.14.15.45). Catalysed by 4-hydroxy-3-polyprenylbenzoate 5-hydroxylase / 2-methoxy-6-polyprenylphenol 4-hydroxylase: WALSEDRAFT_66740.
  3,4-Dihydroxy-5-polyprenylbenzoate <=> 3-Methoxy-4-hydroxy-5-polyprenylbenzoate. 3,4-Dihydroxy-5-polyprenylbenzoate + S-Adenosyl-L-methionine <=> 3-Methoxy-4-hydroxy-5-polyprenylbenzoate + S-Adenosyl-L-homocysteine (R08771, EC 2.1.1.114). Catalysed by polyprenyldihydroxybenzoate methyltransferase / 3-demethylubiquinol 3-O-methyltransferase: WALSEDRAFT_60037.
  2-Polyprenyl-6-methoxyphenol <=> 2-Polyprenyl-6-methoxy-1,4-benzoquinone. 2-Polyprenyl-6-methoxyphenol + Oxygen <=> 2-Polyprenyl-6-methoxy-1,4-benzoquinone + H2O (R08773, EC 1.14.13.-). Catalysed by 4-hydroxy-3-polyprenylbenzoate 5-hydroxylase / 2-methoxy-6-polyprenylphenol 4-hydroxylase: WALSEDRAFT_66740.
  2-Polyprenyl-6-methoxy-1,4-benzoquinone <=> 2-Polyprenyl-3-methyl-6-methoxy-1,4-benzoquinone. 2-Polyprenyl-6-methoxy-1,4-benzoquinone + S-Adenosyl-L-methionine <=> 2-Polyprenyl-3-methyl-6-methoxy-1,4-benzoquinone + S-Adenosyl-L-homocysteine (R08774). Catalysed by 2-methoxy-6-polyprenyl-1,4-benzoquinol methylase: WALSEDRAFT_54045.
  2-Polyprenyl-3-methyl-6-methoxy-1,4-benzoquinone <=> 2-Polyprenyl-3-methyl-5-hydroxy-6-methoxy-1,4-benzoquinone. 2-Polyprenyl-3-methyl-6-methoxy-1,4-benzoquinone + Reduced acceptor + Oxygen <=> 2-Polyprenyl-3-methyl-5-hydroxy-6-methoxy-1,4-benzoquinone + Acceptor + H2O (R08775, EC 1.14.13.-). Catalysed by 3-demethoxyubiquinol 3-hydroxylase: WALSEDRAFT_12608.
  2-Polyprenyl-3-methyl-5-hydroxy-6-methoxy-1,4-benzoquinone <=> Ubiquinone. 2-Polyprenyl-3-methyl-5-hydroxy-6-methoxy-1,4-benzoquinone + S-Adenosyl-L-methionine <=> Ubiquinone + S-Adenosyl-L-homocysteine (R08781, EC 2.1.1.64). Catalysed by polyprenyldihydroxybenzoate methyltransferase / 3-demethylubiquinol 3-O-methyltransferase: WALSEDRAFT_60037.
  D-Fructose 6-phosphate <=> D-Fructose 1,6-bisphosphate. ATP + D-Fructose 6-phosphate <=> ADP + D-Fructose 1,6-bisphosphate (R00756, EC 2.7.1.11). Catalysed by 6-phosphofructokinase 1: WALSEDRAFT_34019.
  D-Fructose 1,6-bisphosphate <=> Glycerone phosphate + D-Glyceraldehyde 3-phosphate (R01068, EC 4.1.2.13). Catalysed by fructose-bisphosphate aldolase, class I: WALSEDRAFT_59667; fructose-bisphosphate aldolase, class II: WALSEDRAFT_32331.
  D-Glyceraldehyde 3-phosphate <=> Glycerone phosphate (R01015, EC 5.3.1.1). Catalysed by triosephosphate isomerase (TIM): WALSEDRAFT_34131.
  D-Glyceraldehyde 3-phosphate <=> 3-Phospho-D-glyceroyl phosphate. D-Glyceraldehyde 3-phosphate + Orthophosphate + NAD+ <=> 3-Phospho-D-glyceroyl phosphate + NADH + H+ (R01061, EC 1.2.1.12). Catalysed by glyceraldehyde 3-phosphate dehydrogenase (phosphorylating): WALSEDRAFT_66127.
  D-Ribose 5-phosphate <=> 5-Phospho-alpha-D-ribose 1-diphosphate. ATP + D-Ribose 5-phosphate <=> AMP + 5-Phospho-alpha-D-ribose 1-diphosphate (R01049, EC 2.7.6.1). Catalysed by ribose-phosphate pyrophosphokinase: WALSEDRAFT_43822, WALSEDRAFT_59546.
  D-Ribose 5-phosphate <=> D-Ribulose 5-phosphate (R01056, EC 5.3.1.6). Catalysed by ribose 5-phosphate isomerase A: WALSEDRAFT_40968, WALSEDRAFT_60536.
  D-Glyceraldehyde 3-phosphate + Sedoheptulose 7-phosphate <=> D-Erythrose 4-phosphate + D-Fructose 6-phosphate. Sedoheptulose 7-phosphate + D-Glyceraldehyde 3-phosphate <=> D-Erythrose 4-phosphate + D-Fructose 6-phosphate (R08575, EC 2.2.1.2). Catalysed by transaldolase: WALSEDRAFT_22114, WALSEDRAFT_29902.
  D-Fructose 6-phosphate <=> D-Fructose 1,6-bisphosphate. D-Fructose 1,6-bisphosphate + H2O <=> D-Fructose 6-phosphate + Orthophosphate (R00762, EC 3.1.3.11). Catalysed by fructose-1,6-bisphosphatase I: FBP-1 (WALSEDRAFT_19537).
  2-Oxoadipate <=> Glutaryl-CoA. 2-Oxoadipate + CoA + NAD+ <=> Glutaryl-CoA + CO2 + NADH + H+ (R01933, EC 1.2.1.-). Catalysed by dihydrolipoyl dehydrogenase: WALSEDRAFT_52848; 2-oxoglutarate dehydrogenase E2 component (dihydrolipoamide succinyltransferase): WALSEDRAFT_61157.
  Glutaryl-CoA <=> Crotonoyl-CoA. Glutaryl-CoA + Electron-transferring flavoprotein <=> Crotonoyl-CoA + Reduced electron-transferring flavoprotein + CO2 (R02488, EC 1.3.8.6). Catalysed by glutaryl-CoA dehydrogenase: WALSEDRAFT_60312.
  L-2-Aminoadipate <=> L-2-Aminoadipate adenylate. L-2-Aminoadipate + ATP <=> L-2-Aminoadipate adenylate + Diphosphate (R03098, EC 1.2.1.95). Catalysed by L-2-aminoadipate reductase: WALSEDRAFT_22743.
  L-2-Aminoadipate adenylate <=> alpha-Aminoadipoyl-S-acyl enzyme. L-2-Aminoadipate adenylate + Holo-Lys2 <=> alpha-Aminoadipoyl-S-acyl enzyme + AMP (R04863, EC 1.2.1.95). Catalysed by L-2-aminoadipate reductase: WALSEDRAFT_22743.
  alpha-Aminoadipoyl-S-acyl enzyme <=> L-2-Aminoadipate 6-semialdehyde. alpha-Aminoadipoyl-S-acyl enzyme + NADPH + H+ <=> L-2-Aminoadipate 6-semialdehyde + Holo-Lys2 + NADP+ (R04390, EC 1.2.1.95). Catalysed by L-2-aminoadipate reductase: WALSEDRAFT_22743.
  N6-(L-1,3-Dicarboxypropyl)-L-lysine <=> L-Lysine. N6-(L-1,3-Dicarboxypropyl)-L-lysine + NAD+ + H2O <=> L-Lysine + 2-Oxoglutarate + NADH + H+ (R00715, EC 1.5.1.7). Catalysed by saccharopine dehydrogenase (NAD+, L-lysine forming): WALSEDRAFT_59278.
  L-2-Aminoadipate 6-semialdehyde <=> N6-(L-1,3-Dicarboxypropyl)-L-lysine. N6-(L-1,3-Dicarboxypropyl)-L-lysine + NADP+ + H2O <=> L-Glutamate + L-2-Aminoadipate 6-semialdehyde + NADPH + H+ (R02315, EC 1.5.1.10). Catalysed by spermidine synthase / saccharopine dehydrogenase (NADP+, L-glutamate-forming): WALSEDRAFT_31404.
  Cephalosporin C <=> (7R)-7-(5-Carboxy-5-oxopentanoyl)aminocephalosporinate. Cephalosporin C + H2O + Oxygen <=> (7R)-7-(5-Carboxy-5-oxopentanoyl)aminocephalosporinate + Ammonia + Hydrogen peroxide (R07400, EC 1.4.3.3). Catalysed by D-amino-acid oxidase: WALSEDRAFT_59073.
  S-Adenosyl-L-methionine <=> S-Adenosylmethioninamine. S-Adenosyl-L-methionine + H+ <=> S-Adenosylmethioninamine + CO2 (R00178, EC 4.1.1.50). Catalysed by S-adenosylmethionine decarboxylase: WALSEDRAFT_44591.
  L-Arginine <=> Urea + L-Ornithine. L-Arginine + H2O <=> L-Ornithine + Urea (R00551, EC 3.5.3.1). Catalysed by arginase: WALSEDRAFT_61487.
  Prephenate <=> 3-(4-Hydroxyphenyl)pyruvate. Prephenate + NADP+ <=> 3-(4-Hydroxyphenyl)pyruvate + CO2 + NADPH + H+ (R01730, EC 1.3.1.13). Catalysed by prephenate dehydrogenase (NADP+): WALSEDRAFT_59058.
  Isocitrate <=> 2-Oxoglutarate. Isocitrate + NAD+ <=> 2-Oxoglutarate + CO2 + NADH + H+ (R00709, EC 1.1.1.41). Catalysed by isocitrate dehydrogenase (NAD+): WALSEDRAFT_44950, WALSEDRAFT_60342.
  Isocitrate <=> Oxalosuccinate. Isocitrate + NADP+ <=> Oxalosuccinate + NADPH + H+ (R01899, EC 1.1.1.42). Catalysed by isocitrate dehydrogenase: WALSEDRAFT_28755.
  Oxalosuccinate <=> 2-Oxoglutarate. Oxalosuccinate <=> 2-Oxoglutarate + CO2 (R00268, EC 1.1.1.42). Catalysed by isocitrate dehydrogenase: WALSEDRAFT_28755.
  (S)-Malate <=> Fumarate. (S)-Malate <=> Fumarate + H2O (R01082, EC 4.2.1.2). Catalysed by fumarate hydratase, class II: WALSEDRAFT_32568.
  D-Glucose 1-phosphate <=> alpha-D-Glucose 6-phosphate (R00959, EC 5.4.2.2). Catalysed by phosphoglucomutase: WALSEDRAFT_33937.
  alpha-D-Glucose 6-phosphate <=> beta-D-Glucose 6-phosphate (R02739, EC 5.1.3.15, 5.3.1.9). Catalysed by glucose-6-phosphate 1-epimerase: WALSEDRAFT_34335; glucose-6-phosphate isomerase: WALSEDRAFT_53555.
  beta-D-Glucose 6-phosphate <=> D-Glucono-1,5-lactone 6-phosphate. beta-D-Glucose 6-phosphate + NADP+ <=> D-Glucono-1,5-lactone 6-phosphate + NADPH + H+ (R02736, EC 1.1.1.363, 1.1.1.49). Catalysed by glucose-6-phosphate 1-dehydrogenase: WALSEDRAFT_21689.
  D-Glucono-1,5-lactone 6-phosphate <=> 6-Phospho-D-gluconate. D-Glucono-1,5-lactone 6-phosphate + H2O <=> 6-Phospho-D-gluconate (R02035, EC 3.1.1.31). Catalysed by 6-phosphogluconolactonase: WALSEDRAFT_60688.
  6-Phospho-D-gluconate <=> D-Ribulose 5-phosphate. 6-Phospho-D-gluconate + NADP+ <=> D-Ribulose 5-phosphate + CO2 + NADPH + H+ (R01528, EC 1.1.1.44). Catalysed by 6-phosphogluconate dehydrogenase: WALSEDRAFT_33699.
  6-Phospho-D-gluconate <=> D-Ribulose 5-phosphate. 6-Phospho-D-gluconate + NAD+ <=> D-Ribulose 5-phosphate + CO2 + NADH + H+ (R10221, EC 1.1.1.343). Catalysed by 6-phosphogluconate dehydrogenase: WALSEDRAFT_33699.
  beta-D-Glucose 6-phosphate <=> D-Glucono-1,5-lactone 6-phosphate. beta-D-Glucose 6-phosphate + NAD+ <=> D-Glucono-1,5-lactone 6-phosphate + NADH + H+ (R10907, EC 1.1.1.363). Catalysed by glucose-6-phosphate 1-dehydrogenase: WALSEDRAFT_21689.
  alpha-D-Glucose 6-phosphate <=> beta-D-Fructose 6-phosphate (R02740, EC 5.3.1.9). Catalysed by glucose-6-phosphate isomerase: WALSEDRAFT_53555.
  alpha-D-Glucose 6-phosphate <=> D-Fructose 6-phosphate (R13199, EC 5.3.1.9). Catalysed by glucose-6-phosphate isomerase: WALSEDRAFT_53555.
  D-Glucose 1-phosphate <=> D-Glucose 6-phosphate (R08639, EC 5.4.2.2). Catalysed by phosphoglucomutase: WALSEDRAFT_33937.
  D-Glucose 6-phosphate <=> D-Glucose. ATP + D-Glucose <=> ADP + D-Glucose 6-phosphate (R00299, EC 2.7.1.1). Catalysed by hexokinase: WALSEDRAFT_31679, WALSEDRAFT_33852.
  D-Glucono-1,5-lactone <=> D-Gluconic acid. D-Glucono-1,5-lactone + H2O <=> D-Gluconic acid (R01519, EC 3.1.1.17). Catalysed by gluconolactonase: WALSEDRAFT_31518.
  D-Gluconic acid <=> 6-Phospho-D-gluconate. ATP + D-Gluconic acid <=> ADP + 6-Phospho-D-gluconate (R01737, EC 2.7.1.12). Catalysed by gluconokinase: WALSEDRAFT_61145.
  D-Glucose 6-phosphate <=> D-Fructose 6-phosphate (R00771, EC 5.3.1.9). Catalysed by glucose-6-phosphate isomerase: WALSEDRAFT_53555.
  D-Glucose 6-phosphate <=> 1D-myo-Inositol 3-phosphate (R07324, EC 5.5.1.4). Catalysed by myo-inositol-1-phosphate synthase: WALSEDRAFT_31187.
  myo-Inositol <=> 2,4,6/3,5-Pentahydroxycyclohexanone. myo-Inositol + NAD+ <=> 2,4,6/3,5-Pentahydroxycyclohexanone + NADH + H+ (R01183, EC 1.1.1.18). Catalysed by myo-inositol 2-dehydrogenase / D-chiro-inositol 1-dehydrogenase: WALSEDRAFT_44096, WALSEDRAFT_59406.
  alpha,alpha-Trehalose <=> D-Glucose. alpha,alpha-Trehalose + H2O <=> 2 D-Glucose (R00010, EC 3.2.1.28). Catalysed by alpha,alpha-trehalase: WALSEDRAFT_22174, Ntp1_59509 (WALSEDRAFT_59509).
  L-Homoserine <=> O-Succinyl-L-homoserine. Succinyl-CoA + L-Homoserine <=> CoA + O-Succinyl-L-homoserine (R01777, EC 2.3.1.46). Catalysed by homoserine O-acetyltransferase/O-succinyltransferase: WALSEDRAFT_45420.
  O-Succinyl-L-homoserine <=> Succinate + L-Cystathionine. O-Succinyl-L-homoserine + L-Cysteine <=> L-Cystathionine + Succinate (R03260, EC 2.5.1.48). Catalysed by cystathionine gamma-synthase: WALSEDRAFT_63408.
  Succinate <=> Succinyl-CoA. GTP + Succinate + CoA <=> GDP + Orthophosphate + Succinyl-CoA (R00432, EC 6.2.1.4). Catalysed by succinyl-CoA synthetase alpha subunit: WALSEDRAFT_59125; succinyl-CoA synthetase beta subunit: WALSEDRAFT_27417.
  Succinate <=> Succinyl-CoA. ITP + Succinate + CoA <=> IDP + Orthophosphate + Succinyl-CoA (R00727, EC 6.2.1.4). Catalysed by succinyl-CoA synthetase alpha subunit: WALSEDRAFT_59125; succinyl-CoA synthetase beta subunit: WALSEDRAFT_27417.
  Succinate <=> Fumarate. Quinone + Succinate <=> Hydroquinone + Fumarate (R02164, EC 1.3.5.1). Catalysed by succinate dehydrogenase (ubiquinone) flavoprotein subunit: WALSEDRAFT_31108; succinate dehydrogenase (ubiquinone) iron-sulfur subunit: WALSEDRAFT_20618; succinate dehydrogenase (ubiquinone) cytochrome b560 subunit: WALSEDRAFT_18482; succinate dehydrogenase (ubiquinone) membrane anchor subunit: WALSEDRAFT_70583.
  L-Threonine <=> Glycine. L-Threonine <=> Glycine + Acetaldehyde (R00751, EC 4.1.2.48). Catalysed by threonine aldolase: WALSEDRAFT_30682, WALSEDRAFT_30873, WALSEDRAFT_64384.
  L-Threonine <=> 2-Oxobutanoate. L-Threonine <=> 2-Oxobutanoate + Ammonia (R00996, EC 4.3.1.19). Catalysed by threonine dehydratase: WALSEDRAFT_68735.
  Fe-coproporphyrin III <=> Coproporphyrin III. Fe-coproporphyrin III + 2 H+ <=> Coproporphyrin III + Fe2+ (R11329, EC 4.99.1.9). Catalysed by protoporphyrin/coproporphyrin ferrochelatase: WALSEDRAFT_46749.
  Cadaverine <=> 5-Aminopentanal. Cadaverine + H2O + Oxygen <=> 5-Aminopentanal + Ammonia + Hydrogen peroxide (R06740, EC 1.4.3.21). Catalysed by primary-amine oxidase: WALSEDRAFT_16517, WALSEDRAFT_42854, WALSEDRAFT_59349.
  AMP <=> ADP. ADP + H2O <=> AMP + Orthophosphate (R00122, EC 3.6.1.5). Catalysed by Golgi apyrase: WALSEDRAFT_66984.
  AMP <=> ADP. ATP + AMP <=> 2 ADP (R00127, EC 2.7.4.3). Catalysed by adenylate kinase: WALSEDRAFT_31703; adenylate kinase: WALSEDRAFT_45205.
  AMP <=> IMP. AMP + H2O <=> IMP + Ammonia (R00181, EC 3.5.4.6). Catalysed by AMP deaminase: WALSEDRAFT_32531.
  IMP <=> 1-(5'-Phosphoribosyl)-5-formamido-4-imidazolecarboxamide. IMP + H2O <=> 1-(5'-Phosphoribosyl)-5-formamido-4-imidazolecarboxamide (R01127, EC 3.5.4.10). Catalysed by phosphoribosylaminoimidazolecarboxamide formyltransferase / IMP cyclohydrolase: WALSEDRAFT_51483.
  IMP <=> Xanthosine 5'-phosphate. IMP + NAD+ + H2O <=> Xanthosine 5'-phosphate + NADH + H+ (R01130, EC 1.1.1.205). Catalysed by IMP dehydrogenase: WALSEDRAFT_33560.
  Xanthosine <=> Xanthine. Xanthosine + Orthophosphate <=> Xanthine + alpha-D-Ribose 1-phosphate (R02297, EC 2.4.2.1). Catalysed by purine-nucleoside phosphorylase: WALSEDRAFT_65587.
  AMP <=> ADP. Nucleoside triphosphate + AMP <=> NDP + ADP (R00333, EC 2.7.4.10). Catalysed by nucleoside-triphosphate--adenylate kinase: WALSEDRAFT_60064.
  L-Asparagine <=> L-Aspartate. L-Asparagine + H2O <=> L-Aspartate + Ammonia (R00485, EC 3.5.1.1). Catalysed by L-asparaginase: WALSEDRAFT_34136.
  Sulfate <=> Adenylyl sulfate. ATP + Sulfate <=> Diphosphate + Adenylyl sulfate (R00529, EC 2.7.7.4). Catalysed by sulfate adenylyltransferase: WALSEDRAFT_59459.
  L-Asparagine <=> L-Aspartate. ATP + L-Aspartate + L-Glutamine + H2O <=> AMP + Diphosphate + L-Asparagine + L-Glutamate (R00578, EC 6.3.5.4). Catalysed by asparagine synthase (glutamine-hydrolysing): WALSEDRAFT_28015.
  N-Acetylornithine <=> L-Ornithine. N-Acetylornithine + H2O <=> Acetate + L-Ornithine (R00669, EC 3.5.1.16). Catalysed by acetylornithine deacetylase: WALSEDRAFT_55915, WALSEDRAFT_66915.
  Ethanol <=> Acetaldehyde. Ethanol + NADP+ <=> Acetaldehyde + NADPH + H+ (R00746, EC 1.1.1.2). Catalysed by alcohol dehydrogenase (NADP+): GCY-3 (WALSEDRAFT_31942), Gcy1p (WALSEDRAFT_68213).
  Ethanol <=> Acetaldehyde. Ethanol + NAD+ <=> Acetaldehyde + NADH + H+ (R00754, EC 1.1.1.1). Catalysed by S-(hydroxymethyl)glutathione dehydrogenase / alcohol dehydrogenase: WALSEDRAFT_61422.
  5-Phosphoribosylamine <=> 5-Phospho-alpha-D-ribose 1-diphosphate. 5-Phosphoribosylamine + Diphosphate + L-Glutamate <=> L-Glutamine + 5-Phospho-alpha-D-ribose 1-diphosphate + H2O (R01072, EC 2.4.2.14). Catalysed by amidophosphoribosyltransferase: WALSEDRAFT_59141.
  L-Leucine <=> 4-Methyl-2-oxopentanoate. L-Leucine + 2-Oxoglutarate <=> 4-Methyl-2-oxopentanoate + L-Glutamate (R01090, EC 2.6.1.42). Catalysed by branched-chain amino acid aminotransferase: WALSEDRAFT_19220.
  Butanoyl-CoA <=> Crotonoyl-CoA. Butanoyl-CoA + FAD <=> FADH2 + Crotonoyl-CoA (R01175, EC 1.3.3.6, 1.3.8.1). Catalysed by short-chain 2-methylacyl-CoA dehydrogenase: WALSEDRAFT_31958.
  beta-D-Glucose <=> beta-D-Glucose 6-phosphate. ATP + beta-D-Glucose <=> ADP + beta-D-Glucose 6-phosphate (R01600, EC 2.7.1.1). Catalysed by hexokinase: WALSEDRAFT_31679, WALSEDRAFT_33852.
  alpha-D-Glucose <=> alpha-D-Glucose 6-phosphate. ATP + alpha-D-Glucose <=> ADP + alpha-D-Glucose 6-phosphate (R01786, EC 2.7.1.1). Catalysed by hexokinase: WALSEDRAFT_31679, WALSEDRAFT_33852.
  Homoisocitrate <=> 2-Oxoadipate. Homoisocitrate + NAD+ <=> 2-Oxoadipate + CO2 + NADH + H+ (R01934, EC 1.1.1.87). Catalysed by homoisocitrate dehydrogenase: WALSEDRAFT_60334.
  (S)-3-Hydroxybutanoyl-CoA <=> Acetoacetyl-CoA. (S)-3-Hydroxybutanoyl-CoA + NAD+ <=> Acetoacetyl-CoA + NADH + H+ (R01975, EC 1.1.1.35). Catalysed by 3-hydroxyacyl-CoA dehydrogenase: WALSEDRAFT_61189.
  2-Hexaprenyl-3-methyl-5-hydroxy-6-methoxy-1,4-benzoquinone <=> Ubiquinone-6. 2-Hexaprenyl-3-methyl-5-hydroxy-6-methoxy-1,4-benzoquinone + S-Adenosyl-L-methionine <=> Ubiquinone-6 + S-Adenosyl-L-homocysteine (R02175, EC 2.1.1.64). Catalysed by polyprenyldihydroxybenzoate methyltransferase / 3-demethylubiquinol 3-O-methyltransferase: WALSEDRAFT_60037.
  N-Acetylornithine <=> N-Acetyl-L-glutamate 5-semialdehyde. N-Acetylornithine + 2-Oxoglutarate <=> N-Acetyl-L-glutamate 5-semialdehyde + L-Glutamate (R02283, EC 2.6.1.11). Catalysed by acetylornithine aminotransferase: WALSEDRAFT_60630.
  Prunasin <=> Mandelonitrile. Prunasin + H2O <=> Mandelonitrile + D-Glucose (R02558, EC 3.2.1.21). Catalysed by beta-glucosidase: WALSEDRAFT_21012, WALSEDRAFT_36704, WALSEDRAFT_59972, WALSEDRAFT_61368.
  Prunasin <=> Amygdalin. Prunasin + D-Glucose <=> Amygdalin + H2O (R02985, EC 3.2.1.21). Catalysed by beta-glucosidase: WALSEDRAFT_21012, WALSEDRAFT_36704, WALSEDRAFT_59972, WALSEDRAFT_61368.
  (S)-2-Methylbutanoyl-CoA <=> 2-Methylbut-2-enoyl-CoA. (S)-2-Methylbutanoyl-CoA + Acceptor <=> 2-Methylbut-2-enoyl-CoA + Reduced acceptor (R03172, EC 1.3.8.5). Catalysed by short-chain 2-methylacyl-CoA dehydrogenase: WALSEDRAFT_31958.
  5'-Phosphoribosylglycinamide <=> 5'-Phosphoribosyl-N-formylglycinamide. 10-Formyltetrahydrofolate + 5'-Phosphoribosylglycinamide <=> Tetrahydrofolate + 5'-Phosphoribosyl-N-formylglycinamide (R04325, EC 2.1.2.2). Catalysed by phosphoribosylglycinamide formyltransferase: WALSEDRAFT_51343.
  5'-Phosphoribosyl-N-formylglycinamide <=> 2-(Formamido)-N1-(5'-phosphoribosyl)acetamidine. ATP + 5'-Phosphoribosyl-N-formylglycinamide + L-Glutamine + H2O <=> ADP + Orthophosphate + 2-(Formamido)-N1-(5'-phosphoribosyl)acetamidine + L-Glutamate (R04463, EC 6.3.5.3). Catalysed by phosphoribosylformylglycinamidine synthase: WALSEDRAFT_33926.
  1-(5-Phospho-D-ribosyl)-5-amino-4-imidazolecarboxylate <=> Aminoimidazole ribotide. 1-(5-Phospho-D-ribosyl)-5-amino-4-imidazolecarboxylate <=> Aminoimidazole ribotide + CO2 (R04209, EC 4.1.1.21). Catalysed by phosphoribosylaminoimidazole carboxylase: WALSEDRAFT_33155.
  1-(5-Phospho-D-ribosyl)-5-amino-4-imidazolecarboxylate <=> 1-(5'-Phosphoribosyl)-5-amino-4-(N-succinocarboxamide)-imidazole. ATP + 1-(5-Phospho-D-ribosyl)-5-amino-4-imidazolecarboxylate + L-Aspartate <=> ADP + Orthophosphate + 1-(5'-Phosphoribosyl)-5-amino-4-(N-succinocarboxamide)-imidazole (R04591, EC 6.3.2.6). Catalysed by phosphoribosylaminoimidazole-succinocarboxamide synthase: WALSEDRAFT_61482.
  1-(5'-Phosphoribosyl)-5-amino-4-(N-succinocarboxamide)-imidazole <=> 1-(5'-Phosphoribosyl)-5-amino-4-imidazolecarboxamide. 1-(5'-Phosphoribosyl)-5-amino-4-(N-succinocarboxamide)-imidazole <=> Fumarate + 1-(5'-Phosphoribosyl)-5-amino-4-imidazolecarboxamide (R04559, EC 4.3.2.2). Catalysed by adenylosuccinate lyase: WALSEDRAFT_33886.
  1-(5'-Phosphoribosyl)-5-amino-4-imidazolecarboxamide <=> 1-(5'-Phosphoribosyl)-5-formamido-4-imidazolecarboxamide. 10-Formyltetrahydrofolate + 1-(5'-Phosphoribosyl)-5-amino-4-imidazolecarboxamide <=> Tetrahydrofolate + 1-(5'-Phosphoribosyl)-5-formamido-4-imidazolecarboxamide (R04560, EC 2.1.2.3). Catalysed by phosphoribosylaminoimidazolecarboxamide formyltransferase / IMP cyclohydrolase: WALSEDRAFT_51483.
  (2S,3S)-3-Hydroxy-2-methylbutanoyl-CoA <=> 2-Methylacetoacetyl-CoA. (2S,3S)-3-Hydroxy-2-methylbutanoyl-CoA + NAD+ <=> 2-Methylacetoacetyl-CoA + NADH + H+ (R04203, EC 1.1.1.178, 1.1.1.35). Catalysed by 3-hydroxyacyl-CoA dehydrogenase: WALSEDRAFT_61189; 3-hydroxyacyl-CoA dehydrogenase / 3-hydroxy-2-methylbutyryl-CoA dehydrogenase: WALSEDRAFT_66965, WALSEDRAFT_66966.
  Homoisocitrate <=> (Z)-But-1-ene-1,2,4-tricarboxylate. Homoisocitrate <=> (Z)-But-1-ene-1,2,4-tricarboxylate + H2O (R04371, EC 4.2.1.36). Catalysed by homoaconitate hydratase: WALSEDRAFT_59020.
  Lathosterol <=> 7-Dehydrocholesterol. Lathosterol + 2 Ferrocytochrome b5 + Oxygen + 2 H+ <=> 7-Dehydrocholesterol + 2 Ferricytochrome b5 + 2 H2O (R07215, EC 1.14.19.20). Catalysed by Delta7-sterol 5-desaturase: WALSEDRAFT_61115.
  Very-long-chain (3R)-3-hydroxyacyl-CoA <=> Very-long-chain 3-oxoacyl-CoA. Very-long-chain (3R)-3-hydroxyacyl-CoA + NADP+ <=> Very-long-chain 3-oxoacyl-CoA + NADPH + H+ (R10826, EC 1.1.1.330). Catalysed by 17beta-estradiol 17-dehydrogenase / very-long-chain 3-oxoacyl-CoA reductase: WALSEDRAFT_60692.
  Very-long-chain (3R)-3-hydroxyacyl-CoA <=> Very-long-chain trans-2,3-dehydroacyl-CoA. Very-long-chain (3R)-3-hydroxyacyl-CoA <=> Very-long-chain trans-2,3-dehydroacyl-CoA + H2O (R10827, EC 4.2.1.134). Catalysed by very-long-chain (3R)-3-hydroxyacyl-CoA dehydratase: WALSEDRAFT_59139.
  Very-long-chain trans-2,3-dehydroacyl-CoA <=> Very-long-chain acyl-CoA. Very-long-chain acyl-CoA + NADP+ <=> Very-long-chain trans-2,3-dehydroacyl-CoA + NADPH + H+ (R10828, EC 1.3.1.93). Catalysed by very-long-chain enoyl-CoA reductase: WALSEDRAFT_66778.
  UDP-glucose <=> D-Glucose 1-phosphate. UTP + D-Glucose 1-phosphate <=> Diphosphate + UDP-glucose (R00289, EC 2.7.7.9). Catalysed by UTP--glucose-1-phosphate uridylyltransferase: WALSEDRAFT_60721.
  D-Fructose <=> D-Fructose 6-phosphate. ATP + D-Fructose <=> ADP + D-Fructose 6-phosphate (R00760, EC 2.7.1.1). Catalysed by hexokinase: WALSEDRAFT_31679, WALSEDRAFT_33852.
  Sucrose <=> D-Fructose. Sucrose + H2O <=> D-Fructose + D-Glucose (R00801, EC 3.2.1.20, 3.2.1.26). Catalysed by alpha-glucosidase: WALSEDRAFT_30927, WALSEDRAFT_38547; beta-fructofuranosidase: WALSEDRAFT_64491.
  UDP-glucose <=> alpha,alpha'-Trehalose 6-phosphate. UDP-glucose + alpha-D-Glucose 6-phosphate <=> UDP + alpha,alpha'-Trehalose 6-phosphate (R02737, EC 2.4.1.15). Catalysed by trehalose 6-phosphate synthase: tps1 (WALSEDRAFT_55351); trehalose 6-phosphate synthase/phosphatase: WALSEDRAFT_60513.
  alpha,alpha'-Trehalose 6-phosphate <=> alpha,alpha-Trehalose. alpha,alpha'-Trehalose 6-phosphate + H2O <=> alpha,alpha-Trehalose + Orthophosphate (R02778, EC 3.1.3.12). Catalysed by trehalose 6-phosphate synthase/phosphatase: WALSEDRAFT_60513.
  Episterol + 2 Ferrocytochrome b5 + Oxygen + 2 H+ <=> 5,7,24(28)-Ergostatrienol + 2 Ferricytochrome b5 + 2 H2O (R07505). Catalysed by Delta7-sterol 5-desaturase: WALSEDRAFT_61115.
  Enzyme N6-(dihydrolipoyl)lysine + NAD+ <=> Enzyme N6-(lipoyl)lysine + NADH + H+ (R07618, EC 1.8.1.4). Catalysed by dihydrolipoyl dehydrogenase: WALSEDRAFT_52848.

Other genes on the map
  WALSEDRAFT_59931: pyruvate decarboxylase [K01568; EC 4.1.1.1]
  WALSEDRAFT_43294: hypothetical protein [K10531; EC 1.14.13.195, 1.14.13.196]
  WALSEDRAFT_34212: PLP-dependent transferase [K20247; EC 4.4.1.36]
  WALSEDRAFT_13494: class I glutamine amidotransferase-like protein [K22314; EC 3.4.19.16]

Modules complete in this genome
  Valine/isoleucine biosynthesis, pyruvate => valine / 2-oxobutanoate => isoleucine (M00019)
  Shikimate pathway, phosphoenolpyruvate + erythrose-4P => chorismate (M00022)
  Tryptophan biosynthesis, chorismate => tryptophan (M00023)
  C10-C20 isoprenoid biosynthesis, non-plant eukaryotes (M00367)
  Histidine biosynthesis, PRPP => histidine (M00026)
  Glyoxylate cycle (M00012)
  Threonine biosynthesis, aspartate => homoserine => threonine (M00018)
  Leucine biosynthesis, 2-oxoisovalerate => 2-oxoisocaproate (M00432)
  Heme biosynthesis, animals and fungi, glycine => heme (M00868)
  Ergothioneine biosynthesis, fungi, histidine => ergothioneine (M01061)

Related pathways
  Glycolysis / Gluconeogenesis; Citrate cycle (TCA cycle); Pentose phosphate pathway; Ascorbate and aldarate metabolism; Steroid biosynthesis; Ubiquinone and other terpenoid-quinone biosynthesis; Arginine biosynthesis; Purine metabolism; Alanine, aspartate and glutamate metabolism; Glycine, serine and threonine metabolism; Monobactam biosynthesis; Cysteine and methionine metabolism; Valine, leucine and isoleucine degradation; Valine, leucine and isoleucine biosynthesis; Lysine biosynthesis; Carbapenem biosynthesis; Histidine metabolism; Tryptophan metabolism; Phenylalanine, tyrosine and tryptophan biosynthesis; Phosphonate and phosphinate metabolism; Cyanoamino acid metabolism; Starch and sucrose metabolism; Glycerophospholipid metabolism; alpha-Linolenic acid metabolism; Glyoxylate and dicarboxylate metabolism; Butanoate metabolism; Riboflavin metabolism; Pantothenate and CoA biosynthesis; Porphyrin metabolism; Terpenoid backbone biosynthesis; Sesquiterpenoid and triterpenoid biosynthesis; Biosynthesis of various plant secondary metabolites
